One subsystem of Cherry (AsaLap/PlantGEMs), a genome-scale metabolic model of an organism or community that the file does not name: 13 reactions and 31 genes.

1. shikimate kinase, putative, EC 2.7.1.71
   Shikimate + ATP_c => Shikimate 3-phosphate + ADP_c  (cytosol)
   Genes: mRNA:PAV06_REGINAg0289351 or mRNA:PAV06_REGINAg0291081 or mRNA:PAV06_REGINAg0289351

2. 3-phosphoshikimate 1-carboxyvinyltransferase, putative / 5-enolpyruvylshikimate-3-phosphate, putative / EPSP synthase, putative, EC 2.5.1.19
   Phosphoenolpyruvate_c + Shikimate 3-phosphate <=> Orthophosphate_c + 5-O-(1-Carboxyvinyl)-3-phosphoshikimate  (cytosol)
   Genes: mRNA:000343F_QUIVER_OBJg0440321 or mRNA:PAV02_REGINAg0112411 or mRNA:000343F_QUIVER_OBJg0440321 or mRNA:PAV02_REGINAg0112411

3. chorismate synthase, putative / 5-enolpyruvylshikimate-3-phosphate phospholyase, putative, EC 4.2.3.5
   5-O-(1-Carboxyvinyl)-3-phosphoshikimate => Chorismate + Orthophosphate_c  (cytosol)
   Genes: mRNA:PAV02_REGINAg0123001

4. anthranilate synthase beta subunit, putative, EC 4.1.3.27
   Chorismate + NH3_c => Anthranilate + Pyruvate_c + H2O_c  (cytosol)
   Genes: mRNA:PAV01_REGINAg0050151 or mRNA:PAV01_REGINAg0050151 or mRNA:PAV01_REGINAg0050151 or mRNA:PAV06_REGINAg0270081 or mRNA:PAV02_REGINAg0127521 or mRNA:PAV02_REGINAg0127521 or mRNA:PAV06_REGINAg0270081 or mRNA:PAV02_REGINAg0127521 or mRNA:PAV06_REGINAg0270081 or mRNA:PAV01_REGINAg0050151

5. anthranilate phosphoribosyltransferase, EC 2.4.2.18
   N-(5-Phospho-D-ribosyl)anthranilate + Pyrophosphate_c <=> Anthranilate + 5-Phospho-alpha-D-ribose 1-diphosphate  (cytosol)
   Genes: mRNA:PAV05_REGINAg0252651

6. 2-dehydro-3-deoxyphosphoheptonate aldolase, putative / 3-deoxy-D-arabino-heptulosonate 7-phosphate synthase, putative / DAHP synthetase, putative, EC 2.5.1.54
   D-Erythrose 4-phosphate + Phosphoenolpyruvate_c + H2O_c => 2-Dehydro-3-deoxy-D-arabino-heptonate 7-phosphate + Orthophosphate_c  (cytosol)
   Genes: mRNA:PAV01_REGINAg0073751 or mRNA:PAV06_REGINAg0293191 or mRNA:PAV08_REGINAg0371021 or mRNA:PAV05_REGINAg0237331 or mRNA:PAV01_REGINAg0073751 or mRNA:PAV06_REGINAg0293191 or mRNA:PAV08_REGINAg0371021 or mRNA:PAV05_REGINAg0237331

7. tryptophan synthase, alpha subunit, putative, EC 4.2.1.20
   Indoleglycerol phosphate + L-Serine_c <=> L-Tryptophan + (2R)-2-Hydroxy-3-(phosphonooxy)-propanal_c + H2O_c  (cytosol)
   Genes: mRNA:PAV08_REGINAg0397841 or mRNA:PAV03_REGINAg0161841 or mRNA:PAV08_REGINAg0397841 or mRNA:PAV03_REGINAg0161841 or mRNA:PAV04_REGINAg0214221 or mRNA:PAV03_REGINAg0174121 or mRNA:PAV04_REGINAg0214221

8. anthranilate synthase beta subunit, putative, EC 4.1.3.27
   Chorismate + L-Glutamine_c => Anthranilate + Pyruvate_c + L-Glutamate_c  (cytosol)
   Genes: mRNA:PAV01_REGINAg0050151 or mRNA:PAV01_REGINAg0050151 or mRNA:PAV01_REGINAg0050151 or mRNA:PAV06_REGINAg0270081 or mRNA:PAV02_REGINAg0127521 or mRNA:PAV02_REGINAg0127521 or mRNA:PAV06_REGINAg0270081 or mRNA:PAV02_REGINAg0127521 or mRNA:PAV06_REGINAg0270081 or mRNA:PAV01_REGINAg0050151

9. chorismate mutase, putative, EC 5.4.99.5
   Chorismate <=> Prephenate  (cytosol)
   Genes: mRNA:PAV01_REGINAg0043441 or mRNA:PAV03_REGINAg0176791 or mRNA:PAV03_REGINAg0176791 or mRNA:PAV01_REGINAg0043441 or mRNA:PAV01_REGINAg0057711

10. tRNA synthetase class I (W and Y) family protein, EC 6.1.1.1
   L-Tyrosine + tRNA(Tyr)_c + ATP_c => L-Tyrosyl-tRNA(Tyr)_c + AMP_c + Pyrophosphate_c  (cytosol)
   Genes: mRNA:PAV05_REGINAg0243431 or mRNA:PAV05_REGINAg0231431 or mRNA:PAV05_REGINAg0242971 or mRNA:PAV01_REGINAg0081431

11. indole-3-glycerol phosphate synthase (IGPS), EC 4.1.1.48
   1-(2-Carboxyphenylamino)-1'-deoxy-D-ribulose 5'-phosphate => Indoleglycerol phosphate + CO2_c + H2O_c  (cytosol)
   Genes: mRNA:PAV03_REGINAg0168441 or mRNA:PAV03_REGINAg0168441

12. tRNA synthetase beta subunit family protein, EC 6.1.1.20
   tRNA(Phe)_c + ATP_c + L-Phenylalanine => L-Phenylalanyl-tRNA(Phe)_c + AMP_c + Pyrophosphate_c  (cytosol)
   Genes: mRNA:PAV05_REGINAg0257891 or mRNA:PAV05_REGINAg0230531 or mRNA:PAV04_REGINAg0200071

13. EMB3004,MEE32 (EMBRYO DEFECTIVE 3004), 3-dehydroquinate dehydratase, NADP binding , binding , catalytic, shikimate 5-dehydrogenase, EC 1.1.1.25, 4.2.1.10
   Shikimate + NADP+ <=> 3-Dehydroshikimate + NADPH + H+_c  (cytosol)
   Genes: mRNA:PAV06_REGINAg0288491 or mRNA:PAV06_REGINAg0311391 or mRNA:PAV06_REGINAg0288441

Subsystem: Phenylalanine, tyrosine and tryptophan biosynthesis